Lysine biosynthesis in an organism or community that the file does not name
Subsystem of 2014_05_15_model (marichards/methanococcus), a genome-scale metabolic model of an organism or community that the file does not name. It holds 9 reactions and 5 genes.
The model file names no subsystems; reactions are grouped by the subsystem or pathway that their identifiers have in BiGG, VMH, KEGG or MetaCyc, so a group may be only a fragment of its pathway.

1. rxn03012, EC 3.5.99.-
   L-2-Amino-6-oxopimelate => H + H2O + tetrahydrodipicolinate  (cytosol)

2. Acetyl-CoA:L-2,3,4,5-tetrahydrodipicolinate N2-acetyltransferase, EC 2.3.1.89
   Acetyl-CoA + H2O + tetrahydrodipicolinate => CoA + L-2-Acetamido-6-oxopimelate  (cytosol)
   Genes: mmp0350

3. Acetyl-L,L-diaminopimelate aminotransferase, EC 2.6.1.-
   L-Glutamate + L-2-Acetamido-6-oxopimelate => 2-Oxoglutarate + N-acetyl-LL-2_6-diaminopimelate  (cytosol)
   Genes: mmp1072

4. N6-Acetyl-LL-2,6-diaminoheptanedioate amidohydrolase, EC 3.5.1.47
   H2O + N-acetyl-LL-2_6-diaminopimelate => Acetate + LL-2_6-Diaminopimelate  (cytosol)

5. LL-2,6-Diaminoheptanedioate 2-epimerase, EC 5.1.1.7
   LL-2_6-Diaminopimelate <=> meso-2_6-Diaminopimelate  (cytosol)
   Genes: mmp0917

6. meso-2,6-Diaminoheptanedioate carboxy-lyase, EC 4.1.1.20
   H + meso-2_6-Diaminopimelate => CO2 + L-Lysine  (cytosol)
   Genes: mmp1200

7. UDP-N-acetylmuramoyl-L-alanyl-D-glutamate:meso-2,6-, EC 6.3.2.13
   ATP + meso-2_6-Diaminopimelate + UDP-N-acetylmuramoyl-L-alanyl-D-glutamate => H + Phosphate + ADP + UDP-N-acetylmuramoyl-L-alanyl-D-gamma-glutamyl-meso-2-6-diaminopimelate  (cytosol)

8. UDP-N-acetylmuramoyl-L-alanyl-D-glutamyl-meso-2,6-, EC 6.3.2.10, 6.3.2.15
   ATP + UDP-N-acetylmuramoyl-L-alanyl-D-gamma-glutamyl-meso-2-6-diaminopimelate + Ala-Ala => H + Phosphate + ADP + UDP-N-acetylmuramoyl-L-alanyl-D-glutamyl-6-carboxy-L-lysyl-D-alanyl-_D-alanine  (cytosol)

9. 2,3,4,5-Tetrahydrodipicolinate:NADP+ oxidoreductase, EC 1.3.1.26
   H + NADPH + Dihydrodipicolinate => NADP + tetrahydrodipicolinate  (cytosol)
   Genes: mmp0923

Genes: mmp0917, mmp1200, mmp0350, mmp1072, mmp0923